Methionine Biosynthesis in [Mannheimia] succiniciproducens MBEL55E
Subsystem of Mannheimia_succiniciproducens_MBEL55E_SEED_model (yw595/SEED), a genome-scale metabolic model of [Mannheimia] succiniciproducens MBEL55E. It holds 16 reactions and 12 genes.

reaction | equation | compartment | EC | gene rule | PMID
5-methyltetrahydrofolate:NAD+ oxidoreductase | NAD + 5-Methyltetrahydrofolate <-> NADH + H+ + 5-10-Methylenetetrahydrofolate | cytosol | 1.5.1.20 | peg.743 | -
5-methyltetrahydrofolate:NADP+ oxidoreductase | NADP + 5-Methyltetrahydrofolate <-> NADPH + H+ + 5-10-Methylenetetrahydrofolate | cytosol | 1.5.1.20 | peg.743 | -
L-Homoserine:NADP+ oxidoreductase | NADP + L-Homoserine <-> NADPH + H+ + L-Aspartate4-semialdehyde | cytosol | 1.1.1.3 | peg.1597 | -
serine O-acetyltransferase | Acetyl-CoA + L-Serine -> CoA + O-Acetyl-L-serine | cytosol | 2.3.1.30 | peg.2085 | -
O3-Acetyl-L-serine acetate-lyase (adding hydrogen sulfide) | H2S + O-Acetyl-L-serine -> Acetate + H+ + L-Cysteine | cytosol | 2.5.1.65 | peg.1661 | -
O-Acetyl-L-homoserine succinate-lyase (adding cysteine) | L-Cysteine + O-Acetyl-L-homoserine <-> Acetate + Cystathionine | cytosol | 2.5.1.49 | peg.1529 | -
cysteine synthase (Thiosulfate) | H2S2O3 + O-Acetyl-L-serine + trdrd <-> Acetate + Sulfite + L-Cysteine + trdox | cytosol | 4.2.99.8 | peg.1661 | -
O-Succinyl-L-homoserine succinate-lyase (adding cysteine) | Succinate + Cystathionine <-> L-Cysteine + O-Succinyl-L-homoserine | cytosol | 4.2.99.9 | peg.1529 | -
O-Succinyl-L-homoserine succinate-lyase (adding cysteine) | H2O + O-Succinyl-L-homoserine -> NH3 + Succinate + H+ + 2-Oxobutyrate | cytosol | 2.5.1.48 | peg.1529 | -
Cystathionine L-homocysteine-lyase (deaminating) | H2O + Cystathionine -> NH3 + Pyruvate + Homocysteine | cytosol | 4.4.1.8 | peg.1427 | -
5-Methyltetrahydrofolate:L-homocysteine S-methyltransferase | Homocysteine + 5-Methyltetrahydrofolate <-> L-Methionine + Tetrahydrofolate | cytosol | 2.1.1.14 | peg.946 | -
ATP:L-methione S-adenosyltransferase | H2O + ATP + L-Methionine -> Phosphate + PPi + S-Adenosyl-L-methionine | cytosol | 2.5.1.6 | peg.630 | -
S-(5-deoxy-D-ribos-5-yl)-L-homocysteine homocysteine-lyase | S-Ribosylhomocysteine <-> Homocysteine + 4-5-dihydroxy-2-3-pentanedione | cytosol | 4.4.1.21 | peg.399 | -
ATP:L-homoserine O-phosphotransferase | ATP + L-Homoserine <-> ADP + O-Phospho-L-homoserine | cytosol | 2.7.1.39 | peg.1596 | -
S-Adenosyl-L-homocysteine homocysteinylribohydrolase | H2O + S-Adenosyl-homocysteine <-> Adenine + S-Ribosylhomocysteine | cytosol | 3.2.2.9 | peg.1444 | -
Acetyl-CoA:L-homoserine O-acetyltransferase | Acetyl-CoA + L-Homoserine -> CoA + O-Acetyl-L-homoserine | cytosol | 2.3.1.31 | peg.867 | -

Genes: peg.743, peg.946, peg.1597, peg.1529, peg.2085, peg.1661, peg.1596, peg.1427, peg.1444, peg.399, peg.867, peg.630